Alanine, aspartate and glutamate metabolism in Mycobacterium bovis (strain BCG / Pasteur 1173P2)
Subsystem of Path2Models BMID000000140720, a genome-scale metabolic model of Mycobacterium bovis (strain BCG / Pasteur 1173P2). It holds 30 reactions and 56 genes.
The model assigns no subsystems; reactions are grouped by the KEGG pathway of their KEGG reaction, so a group may be only a fragment of its pathway. Arrows are two-way because the pipeline did not curate directions.

- H2O + L-glutamine zwitterion + 5-phosphoribosyl diphosphate ⇌ diphosphate(3-) + 5-phosphonato-D-ribosylaminium(1-) + L-glutamate in the intracellular. 5-phosphoribosylamine:diphosphate phospho-alpha-D-ribosyltransferase (glutamate-amidating) (EC 2.4.2.14), encoded by BCG_0860 or MetaCyc_GJW7_871_MONOMER.
- H2O + 2 ATP + L-glutamine zwitterion + bicarbonate ⇌ 2 H(+) + carbamoyl phosphate(2-) + 2 ADP + L-glutamate + phosphate in the intracellular. hydrogen-carbonate:L-glutamine amido-ligase (ADP-forming, carbamate-phosphorylating) (EC 6.3.5.5), encoded by BCG_1444 or BCG_1445 or MetaCyc_GJW7_1469_MONOMER or MetaCyc_GJW7_1470_MONOMER.
- H(+) + N-carbamoyl-L-aspartate(2-) + phosphate ⇌ carbamoyl phosphate(2-) + L-aspartate(1-) in the intracellular. carbamoyl-phosphate:L-aspartate carbamoyltransferase (EC 2.1.3.2), encoded by BCG_1441 or MetaCyc_GJW7_1466_MONOMER.
- H(+) + IMP(2-) + L-aspartate(1-) + GTP ⇌ 2 H(+) + GDP(2-) + N(6)-(1,2-dicarboxylatoethyl)-AMP(4-) + phosphate in the intracellular. IMP:L-aspartate ligase (GDP-forming) (EC 6.3.4.4), encoded by BCG_0395c or MetaCyc_GJW7_401_MONOMER.
- AMP + fumarate(2-) ⇌ N(6)-(1,2-dicarboxylatoethyl)-AMP(4-) in the intracellular. N6-(1,2-dicarboxyethyl)AMP AMP-lyase (fumarate-forming) (EC 4.3.2.2), encoded by BCG_0829 or MetaCyc_GJW7_840_MONOMER.
- H2O + ATP + L-glutamine zwitterion + L-aspartate(1-) ⇌ H(+) + diphosphate(3-) + AMP + L-asparagine zwitterion + L-glutamate in the intracellular. L-aspartate:L-glutamine amido-ligase (AMP-forming) (EC 6.3.5.4), encoded by BCG_2217 or BCG_1590c or BCG_3921c or BCG_3922c or MetaCyc_GJW7_2244_MONOMER.
- NH4(+) + L-aspartate(1-) ⇌ L-asparagine zwitterion + H2O in the intracellular. L-Asparagine amidohydrolase (EC 3.5.1.1, 3.5.1.38, 3.5.5.4), encoded by BCG_1590c or BCG_2217 or MetaCyc_GJW7_1615_MONOMER.
- H(+) + diphosphate(3-) + AMP + L-asparagine zwitterion ⇌ NH4(+) + ATP + L-aspartate(1-) in the intracellular. L-aspartate:ammonia ligase (AMP-forming) (EC 6.3.1.1, 6.3.5.4), encoded by BCG_1590c or BCG_2217 or MetaCyc_GJW7_2244_MONOMER.
- H2O + dioxygen + L-aspartate(1-) ⇌ NH4(+) + hydrogen peroxide + oxaloacetate in the intracellular. L-Aspartic acid:oxygen oxidoreductase (deaminating) (EC 1.4.3.15, 1.4.3.16, 1.4.3.2), encoded by BCG_1633.
- H2O + L-alanine zwitterion + NAD(+) ⇌ H(+) + NADH(2-) + NH4(+) + pyruvate in the intracellular. L-Alanine:NAD+ oxidoreductase (deaminating) (EC 1.4.1.1), encoded by BCG_2797 or BCG_2798 or BCG_0376c or MetaCyc_GJW7_2836_MONOMER or MetaCyc_GJW7_2837_MONOMER.
- 2 H(+) + NADH(2-) + succinate(2-) ⇌ 4-oxobutanoate + H2O + NAD(+) in the intracellular. Succinate-semialdehyde:NAD+ oxidoreductase (EC 1.2.1.16, 1.2.1.24), encoded by BCG_0271c or BCG_1770.
- H(+) + NADH(2-) + 2-oxoglutarate + L-glutamine zwitterion ⇌ NAD(+) + 2 L-glutamate in the intracellular. L-glutamate:NAD+ oxidoreductase (transaminating) (EC 1.4.1.14), encoded by BCG_3921c or BCG_3922c or BCG_2496c or BCG_2217.
- pyruvate + L-glutamate ⇌ 2-oxoglutarate + L-alanine zwitterion in the intracellular. L-Alanine:2-oxoglutarate aminotransferase (EC 2.6.1.2), encoded by BCG_0376c or BCG_2797 or BCG_2798 or MetaCyc_GJW7_382_MONOMER.
- H(+) + 2-oxoglutarate + L-glutamine zwitterion + NADPH ⇌ NADP(+) + 2 L-glutamate in the intracellular. L-Glutamate:NADP+ oxidoreductase (transaminating) (EC 1.4.1.13), encoded by BCG_3921c or BCG_3922c or BCG_2496c or BCG_2217 or MetaCyc_GJW7_3972_MONOMER or MetaCyc_GJW7_3973_MONOMER.
- H2O + NAD(+) + L-glutamate ⇌ H(+) + NADH(2-) + NH4(+) + 2-oxoglutarate in the intracellular. L-glutamate:NAD+ oxidoreductase (deaminating) (EC 1.4.1.2, 1.4.1.3, 1.4.1.4), encoded by BCG_2496c or BCG_3921c or BCG_3922c or MetaCyc_GJW7_2529_MONOMER.
- 4-oxobutanoate + L-glutamate ⇌ 4-aminobutanoate + 2-oxoglutarate in the intracellular. 4-aminobutanoate:2-oxoglutarate aminotransferase (EC 2.6.1.19), encoded by BCG_2612 or MetaCyc_GJW7_2648_MONOMER.
- H(+) + L-glutamate ⇌ CO(2) + 4-aminobutanoate in the intracellular. L-glutamate 1-carboxy-lyase (4-aminobutanoate-forming) (EC 4.1.1.15, 4.1.1.19), encoded by BCG_3498c or MetaCyc_GJW7_3541_MONOMER.
- 4-oxobutanoate + L-alanine zwitterion ⇌ 4-aminobutanoate + pyruvate in the intracellular. 4-aminobutyrate transaminase (pyruvate dependent) (EC 2.6.1.-, 2.6.1.96), encoded by BCG_2612.
- pyruvate + glycine ⇌ L-alanine zwitterion + glyoxylate in the intracellular. L-Alanine:glyoxylate aminotransferase (EC 2.6.1.44), encoded by BCG_0376c or BCG_2797 or BCG_2798.
- pyruvate + L-aspartate(1-) ⇌ L-alanine zwitterion + oxaloacetate in the intracellular. L-alanine:oxaloacetate aminotransferase (EC 2.6.1.12), encoded by BCG_0376c or BCG_2797 or BCG_2798.
- oxaloacetate + L-glutamate ⇌ 2-oxoglutarate + L-aspartate(1-) in the intracellular. L-Aspartate:2-oxoglutarate aminotransferase (EC 2.6.1.1), encoded by BCG_0376c or MetaCyc_GJW7_3672_MONOMER.
- H2O + NADP(+) + L-glutamate ⇌ H(+) + NH4(+) + 2-oxoglutarate + NADPH in the intracellular. L-Glutamate:NADP+ oxidoreductase (deaminating) (EC 1.4.1.13, 1.4.1.2, 1.4.1.3, 1.4.1.4), encoded by BCG_2496c or BCG_3921c or BCG_3922c or MetaCyc_GJW7_3972_MONOMER or MetaCyc_GJW7_3973_MONOMER.
- H(+) + L-glutamine zwitterion + ADP + phosphate ⇌ NH4(+) + ATP + L-glutamate in the intracellular. L-Glutamate:ammonia ligase (ADP-forming) (EC 6.3.1.2), encoded by BCG_1915 or BCG_2237 or BCG_2239c or BCG_2882c or MetaCyc_GJW7_1941_MONOMER or MetaCyc_GJW7_2264_MONOMER or MetaCyc_GJW7_2266_MONOMER or MetaCyc_GJW7_2922_MONOMER.
- 2 H2O + (S)-1-pyrroline-5-carboxylate + NAD(+) ⇌ H(+) + NADH(2-) + L-glutamate in the intracellular. (S)-1-pyrroline-5-carboxylate:NAD+ oxidoreductase (EC 1.5.1.-, 1.5.1.12), encoded by BCG_1249.
- 2 H2O + (S)-1-pyrroline-5-carboxylate + NADP(+) ⇌ H(+) + NADPH + L-glutamate in the intracellular. (S)-1-pyrroline-5-carboxylate:NADP+ oxidoreductase (EC 1.5.1.12), encoded by BCG_1249 or MetaCyc_GJW7_1269_MONOMER.
- L-glutamine zwitterion + beta-D-fructofuranose 6-phosphate(2-) ⇌ 2-ammonio-2-deoxy-D-glucopyranose 6-phosphate(1-) + L-glutamate in the intracellular. L-glutamine:D-fructose-6-phosphate isomerase (deaminating) (EC 2.6.1.16), encoded by BCG_3502c or BCG_1212c or MetaCyc_GJW7_3545_MONOMER.
- H2O + L-glutamine zwitterion ⇌ NH4(+) + L-glutamate in the intracellular. L-Glutamine amidohydrolase (EC 1.4.1.13, 1.4.7.1, 3.5.1.2, 3.5.1.38, 4.3.3.6, 6.3.5.4, 6.3.5.5), encoded by BCG_1915 or BCG_2237 or BCG_2239c or BCG_2882c or MetaCyc_GJW7_2667_MONOMER or MetaCyc_GJW7_1469_MONOMER or MetaCyc_GJW7_1470_MONOMER or MetaCyc_GJW7_2244_MONOMER or MetaCyc_GJW7_3972_MONOMER or MetaCyc_GJW7_3973_MONOMER.
- H(+) + diphosphate(3-) + AMP + (N(omega)-L-arginino)succinate(1-) ⇌ L-citrulline zwitterion + ATP + L-aspartate(1-) in the intracellular. L-Citrulline:L-aspartate ligase (AMP-forming) (EC 6.3.4.5), encoded by BCG_1697 or MetaCyc_GJW7_1723_MONOMER.
- 2 H(+) + succinate(2-) + NADPH ⇌ 4-oxobutanoate + H2O + NADP(+) in the intracellular. Succinate-semialdehyde:NADP+ oxidoreductase (EC 1.2.1.16, 1.2.1.79), encoded by BCG_0271c or BCG_1770 or MetaCyc_GJW7_275_MONOMER or MetaCyc_GJW7_1797_MONOMER.
- L-argininium(1+) + fumarate(2-) ⇌ (N(omega)-L-arginino)succinate(1-) in the intracellular. 2-(Nomega-L-arginino)succinate arginine-lyase (fumarate-forming) (EC 4.3.2.1), encoded by BCG_1698 or MetaCyc_GJW7_1724_MONOMER.